Lysine degradation - Corynebacterium pseudotuberculosis 267
KEGG pathway cor00310
Organism: Corynebacterium pseudotuberculosis 267 (Prokaryotes > Bacteria > Actinomycetota > Corynebacterium)
Projected from a reference pathway through KEGG orthologs, so not all of it need apply to this organism.
Class: Metabolism > Amino acid metabolism

Reactions
- 5-Oxopentanoate <=> Glutarate. 5-Oxopentanoate + NAD+ + H2O <=> Glutarate + NADH + H+ (R02401, EC 1.2.1.20). Catalysed by succinate-semialdehyde dehydrogenase / glutarate-semialdehyde dehydrogenase: gabD (Cp267_0669), Cp267_2006.
- Enzyme N6-(dihydrolipoyl)lysine => Enzyme N6-(lipoyl)lysine. Enzyme N6-(dihydrolipoyl)lysine + NAD+ <=> Enzyme N6-(lipoyl)lysine + NADH + H+ (R07618, EC 1.8.1.4). Catalysed by dihydrolipoyl dehydrogenase: lpd (Cp267_0254).
